beta-Alanine metabolism in Micromonospora aurantiaca ATCC 27029
Subsystem of AGORA 1.03 Micromonospora aurantiaca ATCC 27029, a genome-scale metabolic model of Micromonospora aurantiaca ATCC 27029. It holds 5 reactions and 13 genes.

- 4-Aminobutanal + H2O + NAD+ -> 4-Aminobutanoate + 2 H+ + NADH in the cytosol. Aminobutyraldehyde Dehydrogenase (EC 1.2.1.-, 1.2.1.19, 1.2.1.3), encoded by (g.2745.peg.971 or g.2745.peg.4837 or g.2745.peg.6251 or g.2745.peg.1884 or g.2745.peg.1426 or g.2745.peg.6307 or g.2745.peg.1138 or g.2745.peg.6320) or g.2745.peg.941 or (g.2745.peg.5746 or g.2745.peg.4201).
- 4-Aminobutanal + H2O + NADP+ <-> 4-Aminobutanoate + 2 H+ + NADPH in the cytosol. 4-Aminobutyraldehyde:nad[c]+ oxidoreductase, encoded by g.2745.peg.4837 or g.2745.peg.6251 or g.2745.peg.971 or g.2745.peg.6307 or g.2745.peg.6320 or g.2745.peg.1138 or g.2745.peg.1884 or g.2745.peg.1426.
- L-aspartate(1-) + H+ -> beta-alanine + CO2 in the cytosol. Aspartate 1-Decarboxylase (EC 4.1.1.11, 4.1.1.15), encoded by 644283.3.peg.2526.
- beta-alanine + pyruvate <-> L-alanine + 3-oxopropanoate in the cytosol. B-alanine-pyruvate aminotransferase (EC 2.6.1.18), encoded by g.2745.peg.6004.
- beta-Aminopropion aldehyde + H2O + NAD+ -> beta-alanine + 2 H+ + NADH in the cytosol. Beta-Aminopropion Aldehyde:NAD+ Oxidoreductase, encoded by g.2745.peg.6307 or g.2745.peg.6320 or g.2745.peg.1138 or g.2745.peg.1426 or g.2745.peg.1884 or g.2745.peg.6251 or g.2745.peg.4837 or g.2745.peg.971.

Genes: g.2745.peg.971, g.2745.peg.4837, g.2745.peg.6251, g.2745.peg.1884, g.2745.peg.1426, g.2745.peg.6307, g.2745.peg.1138, g.2745.peg.6320, g.2745.peg.941, g.2745.peg.5746, g.2745.peg.4201, g.2745.peg.6004, 644283.3.peg.2526